# Lipoic acid metabolism - Nocardioides sp. WV_118_6
KEGG pathway nocw00785
Organism: Nocardioides sp. WV_118_6 (Prokaryotes > Bacteria > Actinomycetota > Nocardioides)
Projected from a reference pathway through KEGG orthologs, so not all of it need apply to this organism.
Only part of this genome's gene assignments is listed here.
Class: Metabolism > Metabolism of cofactors and vitamins

[Pyruvate oxidation, pyruvate => acetyl-CoA (module M00307, complete in this genome)]
Step 1: Pyruvate + Thiamin diphosphate => 2-(alpha-Hydroxyethyl)thiamine diphosphate. Pyruvate + Thiamin diphosphate <=> 2-(alpha-Hydroxyethyl)thiamine diphosphate + CO2 (R00014, EC 1.2.4.1). Catalysed by pyruvate dehydrogenase E1 component: aceE (ABFU82_09850), aceE (ABFU82_17630).
Step 2: 2-(alpha-Hydroxyethyl)thiamine diphosphate + Enzyme N6-(lipoyl)lysine <=> [Dihydrolipoyllysine-residue acetyltransferase] S-acetyldihydrolipoyllysine + Thiamin diphosphate (R03270, EC 1.2.4.1). Catalysed by pyruvate dehydrogenase E1 component: aceE.
Step 3: [Dihydrolipoyllysine-residue acetyltransferase] S-acetyldihydrolipoyllysine => Acetyl-CoA + Enzyme N6-(dihydrolipoyl)lysine. Acetyl-CoA + Enzyme N6-(dihydrolipoyl)lysine <=> CoA + [Dihydrolipoyllysine-residue acetyltransferase] S-acetyldihydrolipoyllysine (R02569, EC 2.3.1.12). Catalysed by pyruvate dehydrogenase E2 component (dihydrolipoyllysine-residue acetyltransferase): ABFU82_09900.
* Alternative to steps 1-3: Pyruvate => Acetyl-CoA. Pyruvate + CoA + NAD+ <=> Acetyl-CoA + CO2 + NADH + H+ (R00209, EC 1.2.1.104). Catalysed by pyruvate dehydrogenase E1 component: aceE; dihydrolipoyl dehydrogenase: lpdA (ABFU82_13250); pyruvate dehydrogenase E2 component (dihydrolipoyllysine-residue acetyltransferase): ABFU82_09900.
Step 4: Enzyme N6-(dihydrolipoyl)lysine <=> Enzyme N6-(lipoyl)lysine. Enzyme N6-(dihydrolipoyl)lysine + NAD+ <=> Enzyme N6-(lipoyl)lysine + NADH + H+ (R07618, EC 1.8.1.4). Catalysed by dihydrolipoyl dehydrogenase: lpdA.

[Lipoic acid biosynthesis, plants and bacteria, octanoyl-ACP => dihydrolipoyl-E2/H (module M00881, complete in this genome)]
Step 1: Octanoyl-[acp] => [Lipoyl-carrier protein E2]-N6-octanoyl-L-lysine. Octanoyl-[acp] + Lipoyl-carrier protein E2 <=> [Lipoyl-carrier protein E2]-N6-octanoyl-L-lysine + Acyl-carrier protein (R12427, EC 2.3.1.181). Catalysed by lipoyl(octanoyl) transferase: lipB (ABFU82_08430).
Step 2: [Lipoyl-carrier protein E2]-N6-octanoyl-L-lysine => Enzyme N6-(dihydrolipoyl)lysine. [Lipoyl-carrier protein E2]-N6-octanoyl-L-lysine + [Fe-S] cluster scaffold protein carrying a [4Fe-4S]2+ cluster + 2 S-Adenosyl-L-methionine + 2 Reduced [2Fe-2S] ferredoxin + 8 H+ <=> Enzyme N6-(dihydrolipoyl)lysine + [Fe-S] cluster scaffold protein + 2 Hydrogen sulfide + 4 Fe2+ + 2 L-Methionine + 2 5'-Deoxyadenosine + 2 Oxidized [2Fe-2S] ferredoxin (R12423, EC 2.8.1.8). Catalysed by lipoyl synthase: lipA (ABFU82_08445), lipA (ABFU82_09905).
Step 3: From the substrate of step 1: Octanoyl-[acp] => [Glycine cleavage system H]-N6-octanoyl-L-lysine. Octanoyl-[acp] + Glycine cleavage system H <=> [Glycine cleavage system H]-N6-octanoyl-L-lysine + Acyl-carrier protein (R12428, EC 2.3.1.181). Catalysed by lipoyl(octanoyl) transferase: lipB.
Step 4: [Glycine cleavage system H]-N6-octanoyl-L-lysine => Dihydrolipoylprotein. [Glycine cleavage system H]-N6-octanoyl-L-lysine + [Fe-S] cluster scaffold protein carrying a [4Fe-4S]2+ cluster + 2 S-Adenosyl-L-methionine + 2 Reduced [2Fe-2S] ferredoxin + 8 H+ <=> Dihydrolipoylprotein + [Fe-S] cluster scaffold protein + 2 Hydrogen sulfide + 4 Fe2+ + 2 L-Methionine + 2 5'-Deoxyadenosine + 2 Oxidized [2Fe-2S] ferredoxin (R12424, EC 2.8.1.8). Catalysed by lipoyl synthase: lipA.

[Glycine cleavage system (module M00621, complete in this genome)]
Step 1: Glycine + Lipoylprotein <=> [Protein]-S8-aminomethyldihydrolipoyllysine + CO2 (R03425, EC 1.4.4.2). Catalysed by glycine cleavage system P protein (glycine dehydrogenase): gcvP (ABFU82_06090).
Step 2: [Protein]-S8-aminomethyldihydrolipoyllysine + Tetrahydrofolate <=> Dihydrolipoylprotein + 5,10-Methylenetetrahydrofolate + Ammonia (R04125, EC 2.1.2.10). Catalysed by glycine cleavage system T protein (aminomethyltransferase): gcvT (ABFU82_08400), gcvT (ABFU82_09180).
Step 3: Dihydrolipoylprotein <=> Lipoylprotein. Dihydrolipoylprotein + NAD+ <=> Lipoylprotein + NADH + H+ (R03815, EC 1.8.1.4). Catalysed by dihydrolipoyl dehydrogenase: lpdA.
Step 4: From the substrate of step 2: Glycine + Tetrahydrofolate => Ammonia + 5,10-Methylenetetrahydrofolate. Glycine + Tetrahydrofolate + NAD+ <=> 5,10-Methylenetetrahydrofolate + Ammonia + CO2 + NADH + H+ (R01221, EC 1.4.1.27). Catalysed by glycine cleavage system P protein (glycine dehydrogenase): gcvP; dihydrolipoyl dehydrogenase: lpdA; glycine cleavage system T protein (aminomethyltransferase): gcvT; glycine cleavage system H protein: gcvH (ABFU82_06065), gcvH (ABFU82_09185).

[Further reactions]
* 2-Oxoglutarate + Thiamin diphosphate => 3-Carboxy-1-hydroxypropyl-ThPP. 2-Oxoglutarate + Thiamin diphosphate <=> 3-Carboxy-1-hydroxypropyl-ThPP + CO2 (R00621, EC 1.2.4.2). Catalysed by multifunctional 2-oxoglutarate metabolism enzyme: ABFU82_03435.
* 3-Carboxy-1-hydroxypropyl-ThPP + Enzyme N6-(lipoyl)lysine <=> [Dihydrolipoyllysine-residue succinyltransferase] S-succinyldihydrolipoyllysine + Thiamin diphosphate (R03316, EC 1.2.4.2). Catalysed by multifunctional 2-oxoglutarate metabolism enzyme: ABFU82_03435.
* Links Thiamin diphosphate + 3-Methyl-2-oxobutanoic acid and 2-Methyl-1-hydroxypropyl-ThPP. 3-Methyl-2-oxobutanoic acid + Thiamin diphosphate <=> 2-Methyl-1-hydroxypropyl-ThPP + CO2 (R07599, EC 1.2.4.4). Catalysed by 2-oxoisovalerate dehydrogenase E1 component subunit alpha: pdhA (ABFU82_16790); 2-oxoisovalerate dehydrogenase E1 component: ABFU82_22825.
* Links 2-Methyl-1-hydroxypropyl-ThPP + Enzyme N6-(lipoyl)lysine and Thiamin diphosphate + [Dihydrolipoyllysine-residue (2-methylpropanoyl)transferase] S-(2-methylpropanoyl)dihydrolipoyllysine. 2-Methyl-1-hydroxypropyl-ThPP + Enzyme N6-(lipoyl)lysine <=> [Dihydrolipoyllysine-residue (2-methylpropanoyl)transferase] S-(2-methylpropanoyl)dihydrolipoyllysine + Thiamin diphosphate (R07600, EC 1.2.4.4). Catalysed by 2-oxoisovalerate dehydrogenase E1 component subunit alpha: pdhA; 2-oxoisovalerate dehydrogenase E1 component: ABFU82_22825.
* Links Thiamin diphosphate + 4-Methyl-2-oxopentanoate and 3-Methyl-1-hydroxybutyl-ThPP. 4-Methyl-2-oxopentanoate + Thiamin diphosphate <=> 3-Methyl-1-hydroxybutyl-ThPP + CO2 (R07601, EC 1.2.4.4). Catalysed by 2-oxoisovalerate dehydrogenase E1 component subunit alpha: pdhA; 2-oxoisovalerate dehydrogenase E1 component: ABFU82_22825.
* Links 3-Methyl-1-hydroxybutyl-ThPP + Enzyme N6-(lipoyl)lysine and Thiamin diphosphate + [Dihydrolipoyllysine-residue (2-methylpropanoyl)transferase] S-(3-methylbutanoyl)dihydrolipoyllysine. 3-Methyl-1-hydroxybutyl-ThPP + Enzyme N6-(lipoyl)lysine <=> [Dihydrolipoyllysine-residue (2-methylpropanoyl)transferase] S-(3-methylbutanoyl)dihydrolipoyllysine + Thiamin diphosphate (R07602, EC 1.2.4.4). Catalysed by 2-oxoisovalerate dehydrogenase E1 component subunit alpha: pdhA; 2-oxoisovalerate dehydrogenase E1 component: ABFU82_22825.
* Links Thiamin diphosphate + (S)-3-Methyl-2-oxopentanoic acid and 2-Methyl-1-hydroxybutyl-ThPP. (S)-3-Methyl-2-oxopentanoic acid + Thiamin diphosphate <=> 2-Methyl-1-hydroxybutyl-ThPP + CO2 (R07603, EC 1.2.4.4). Catalysed by 2-oxoisovalerate dehydrogenase E1 component subunit alpha: pdhA; 2-oxoisovalerate dehydrogenase E1 component: ABFU82_22825.
* Links 2-Methyl-1-hydroxybutyl-ThPP + Enzyme N6-(lipoyl)lysine and Thiamin diphosphate + [Dihydrolipoyllysine-residue (2-methylpropanoyl)transferase] S-(2-methylbutanoyl)dihydrolipoyllysine. 2-Methyl-1-hydroxybutyl-ThPP + Enzyme N6-(lipoyl)lysine <=> [Dihydrolipoyllysine-residue (2-methylpropanoyl)transferase] S-(2-methylbutanoyl)dihydrolipoyllysine + Thiamin diphosphate (R07604, EC 1.2.4.4). Catalysed by 2-oxoisovalerate dehydrogenase E1 component subunit alpha: pdhA; 2-oxoisovalerate dehydrogenase E1 component: ABFU82_22825.
* [Dihydrolipoyllysine-residue succinyltransferase] S-succinyldihydrolipoyllysine => Succinyl-CoA + Enzyme N6-(dihydrolipoyl)lysine. Succinyl-CoA + Enzyme N6-(dihydrolipoyl)lysine <=> CoA + [Dihydrolipoyllysine-residue succinyltransferase] S-succinyldihydrolipoyllysine (R02570, EC 2.3.1.61). Catalysed by multifunctional 2-oxoglutarate metabolism enzyme: ABFU82_03435.

[Modules complete in this genome]
* Glycine cleavage system (M00621)
* Pyruvate oxidation, pyruvate => acetyl-CoA (M00307)
* Lipoic acid biosynthesis, plants and bacteria, octanoyl-ACP => dihydrolipoyl-E2/H (M00881)
